Transport, Inner Membrane in Shewanella piezotolerans WP3
Subsystem of KBase model GCF_000014885.1, a genome-scale metabolic model of Shewanella piezotolerans WP3. It holds 23 reactions and 23 genes.
The model file names no subsystems; reactions are grouped by the subsystem or pathway that their identifiers have in BiGG, VMH, KEGG or MetaCyc, so a group may be only a fragment of its pathway.

- H2O [cytosol] + ATP [cytosol] + Cbl [extracellular space] -> ADP [cytosol] + Phosphate [cytosol] + H+ [cytosol] + Cbl [cytosol]. Cob(1)alamin transport via ABC system (EC 3.6.3.33), encoded by SWP_RS17625 and SWP_RS04370 and SWP_RS04530.
- Phosphoenolpyruvate [cytosol] + GLUM [extracellular space] <-> Pyruvate [cytosol] + D-Glucosamine phosphate [cytosol]. D-glucosamine transport via PEP:Pyr PTS, encoded by SWP_RS12145.
- Phosphoenolpyruvate [cytosol] + D-Fructose [extracellular space] <-> Pyruvate [cytosol] + D-fructose-1-phosphate [cytosol]. D-fructose transport via PEP:Pyr PTS, encoded by SWP_RS12145.
- Phosphoenolpyruvate [cytosol] + D-Mannitol [extracellular space] <-> Pyruvate [cytosol] + D-mannitol-1-phosphate [cytosol]. mannitol transport via PEP:Pyr PTS, encoded by SWP_RS12145.
- Phosphoenolpyruvate [cytosol] + Maltose [extracellular space] <-> Pyruvate [cytosol] + maltose-6-phosphate [cytosol]. maltose transport via PEP:Pyr PTS, encoded by SWP_RS12145.
- Phosphoenolpyruvate [cytosol] + Sucrose [extracellular space] <-> Pyruvate [cytosol] + 6-Phosphosucrose [cytosol]. sucrose transport via PEP:Pyr PTS, encoded by SWP_RS12145.
- Phosphoenolpyruvate [cytosol] + Dulcose [extracellular space] <-> Pyruvate [cytosol] + Galactitol 1-phosphate [cytosol]. Galactitol transport via PEP:Pyr PTS, encoded by SWP_RS12145.
- Phosphoenolpyruvate [cytosol] + N-Acetyl-D-glucosamine [extracellular space] <-> Pyruvate [cytosol] + N-Acetyl-D-glucosamine 6-phosphate [cytosol]. N-Acetyl-D-glucosamine transport via PEP:Pyr PTS, encoded by SWP_RS12145.
- Phosphoenolpyruvate [cytosol] + Ursin [extracellular space] <-> Pyruvate [cytosol] + Arbutin-6P [cytosol]. arbutin transport via PEP:Pyr PTS, encoded by SWP_RS12145.
- Phosphoenolpyruvate [cytosol] + Sorbitol [extracellular space] <-> Pyruvate [cytosol] + Sorbitol 6-phosphate [cytosol]. D-sorbitol transport via PEP:Pyr PTS, encoded by SWP_RS12145.
- Phosphoenolpyruvate [cytosol] + D-Mannose [extracellular space] <-> Pyruvate [cytosol] + D-mannose-6-phosphate [cytosol]. D-mannose transport via PEP:Pyr PTS, encoded by SWP_RS12145.
- D-Glucose [extracellular space] + Phosphoenolpyruvate [cytosol] <-> Pyruvate [cytosol] + D-glucose-6-phosphate [cytosol]. D-glucose transport via PEP:Pyr PTS, encoded by SWP_RS12150 or (SWP_RS12150 and SWP_RS12145).
- Phosphoenolpyruvate [cytosol] + TRHL [extracellular space] <-> Pyruvate [cytosol] + Trehalose 6-phosphate [cytosol]. trehalose transport via PEP:Pyr PTS, encoded by SWP_RS12145.
- L-Glutamate [extracellular space] + Na+ [extracellular space] <-> L-Glutamate [cytosol] + Na+ [cytosol]. Na+/glutamate symport, encoded by (SWP_RS06165 and SWP_RS18995) or (SWP_RS22370 and SWP_RS19415 and SWP_RS16045).
- H2O [cytosol] + ATP [cytosol] + L-Leucine [extracellular space] -> ADP [cytosol] + Phosphate [cytosol] + H+ [cytosol] + L-Leucine [cytosol]. nonpolar-amino-acid-transporting ATPase (EC 3.6.3.22), encoded by SWP_RS15560 or SWP_RS15565 or SWP_RS15570 or SWP_RS15585 or SWP_RS15575.
- L-Arginine [extracellular space] + Ornithine [cytosol] <-> L-Arginine [cytosol] + Ornithine [extracellular space]. arginine/ornithine antiporter, encoded by SWP_RS07910 and SWP_RS01705 and SWP_RS02670.
- H2O [cytosol] + ATP [cytosol] + Spermidine [extracellular space] -> ADP [cytosol] + Phosphate [cytosol] + H+ [cytosol] + Spermidine [cytosol]. spermidine transport via ABC system (EC 3.6.3.31), encoded by SWP_RS18535 and SWP_RS18540 and SWP_RS18545.
- H+ [extracellular space] + Xylose [extracellular space] <-> H+ [cytosol] + Xylose [cytosol]. D-xylose transport in via proton symport, encoded by SWP_RS19165.
- H2O [cytosol] + ATP [cytosol] + Putrescine [extracellular space] -> ADP [cytosol] + Phosphate [cytosol] + H+ [cytosol] + Putrescine [cytosol]. putrescine transport via ABC system (EC 3.6.3.31), encoded by SWP_RS18535 and SWP_RS18540 and SWP_RS18545.
- Formate [extracellular space] + H+ [extracellular space] <-> Formate [cytosol] + H+ [cytosol]. formate transport in via proton symport, encoded by SWP_RS08645.
- H2O [cytosol] + ATP [cytosol] + L-Isoleucine [extracellular space] -> ADP [cytosol] + Phosphate [cytosol] + H+ [cytosol] + L-Isoleucine [cytosol]. nonpolar-amino-acid-transporting ATPase (EC 3.6.3.22), encoded by SWP_RS15560 or SWP_RS15565 or SWP_RS15570 or SWP_RS15585 or SWP_RS15575.
- H2O [cytosol] + ATP [cytosol] + L-Valine [extracellular space] -> ADP [cytosol] + Phosphate [cytosol] + H+ [cytosol] + L-Valine [cytosol]. nonpolar-amino-acid-transporting ATPase (EC 3.6.3.22), encoded by SWP_RS15560 or SWP_RS15565 or SWP_RS15570 or SWP_RS15585 or SWP_RS15575.
- Mn2+ [extracellular space] + H+ [extracellular space] -> Mn2+ [cytosol] + H+ [cytosol]. manganese transport in via proton symport (EC 2.A.55.-.-), no gene assigned.